Reactions with no subsystem in an organism or community that the file does not name (part 19 of 112)
Subsystem of pcSecKmarx (edkerk/pcSecYeastSpecies), a genome-scale metabolic model of an organism or community that the file does not name. It holds 17112 reactions and 738 genes.

- GDP-alpha-D-mannose[Golgi] + KLMA 10545 M8[Golgi] -> GDP[Golgi] + KLMA 10545 M8 GNG G1[Golgi] in the Golgi. KLMA 10545 M8 GLNG Golgi N linked glycosylation I sec Och1p complex, no gene assigned.
- GDP-alpha-D-mannose[Golgi] + KLMA 10545 M8 GNG G1[Golgi] -> GDP[Golgi] + KLMA 10545 M8 GNG G2[Golgi] in the Golgi. KLMA 10545 M8 GLNG Golgi N linked glycosylation II sec MPOLI complex, no gene assigned.
- 7.8 GDP-alpha-D-mannose[Golgi] + KLMA 10545 M8 GNG G2[Golgi] -> 7.8 GDP[Golgi] + KLMA 10545 M8 GNG G3[Golgi] in the Golgi. KLMA 10545 M8 GLNG Golgi N linked glycosylation III sec MPoLII complex, no gene assigned.
- GDP-alpha-D-mannose[Golgi] + KLMA 10545 M8 GNG G3[Golgi] -> GDP[Golgi] + KLMA 10545 M8 GNG G4[Golgi] in the Golgi. KLMA 10545 M8 GLNG Golgi N linked glycosylation II sec Mnn1p Mnn2p Mnn5p complex, no gene assigned.
- KLMA 10545 M8 GNG G4[Golgi] -> KLMA 10545 M8 GNG G4 mature[Golgi] in the Golgi. KLMA_10545_M8_GNG_G4 Mature, no gene assigned.
- KLMA_10546_M9_misf -> KLMA_10546_M9_misf_G1 in the endoplasmic reticulum. KLMA 10546 M9 ERAD2B, no gene assigned.
- KLMA_10546_M9_misf_G3 -> KLMA_10546_M9_misf_G4 in the endoplasmic reticulum. KLMA 10546 M9 GPImisfoldII, no gene assigned.
- KLMA_10546_M9_misf_G4 -> KLMA_10546_M9_misf_G5 in the endoplasmic reticulum. KLMA_10546_M9_Survaliancecplx formation of misfoled protein_Yos9p_Hrd3p_Hrd1p_Usa1p_Der1p, no gene assigned.
- KLMA 10546 misfolding -> KLMA 10546 subunit in the cytoplasm. KLMA_10546_degradation_misfolding_c, no gene assigned.
- 715 ATP + 715 H2O + KLMA 10546 subunit -> 715 H+ + 715 ADP + 715 phosphate + 50 L-glycine + 47 L-serine + 19 L-glutamate + 19 L-glutamine + 18 L-aspartate + 42 L-alanine + 28 L-asparagine + 18 L-arginine + 30 L-threonine + 9 L-cysteine + 12 L-tryptophan + 21 L-methionine + 40 L-leucine + 36 L-valine + 49 L-isoleucine + 25 L-lysine + 24 L-proline + 9 L-histidine + 35 L-phenylalanine + 20 L-tyrosine in the cytoplasm. r_KLMA_10546_subunit_degradation, no gene assigned.
- KLMA_10546_M9_misf -> KLMA_10546_M9_misf2 in the endoplasmic reticulum. KLMA 10546 M9 cycle accumulation, no gene assigned.
- 2 GDP-alpha-D-mannose[Golgi] + KLMA 10546 M8[Golgi] -> 2 GDP[Golgi] + KLMA 10546 M8 GNG G1[Golgi] in the Golgi. KLMA 10546 M8 GLNG Golgi N linked glycosylation I sec Och1p complex, no gene assigned.
- 2 GDP-alpha-D-mannose[Golgi] + KLMA 10546 M8 GNG G1[Golgi] -> 2 GDP[Golgi] + KLMA 10546 M8 GNG G2[Golgi] in the Golgi. KLMA 10546 M8 GLNG Golgi N linked glycosylation II sec MPOLI complex, no gene assigned.
- 15.6 GDP-alpha-D-mannose[Golgi] + KLMA 10546 M8 GNG G2[Golgi] -> 15.6 GDP[Golgi] + KLMA 10546 M8 GNG G3[Golgi] in the Golgi. KLMA 10546 M8 GLNG Golgi N linked glycosylation III sec MPoLII complex, no gene assigned.
- 2 GDP-alpha-D-mannose[Golgi] + KLMA 10546 M8 GNG G3[Golgi] -> 2 GDP[Golgi] + KLMA 10546 M8 GNG G4[Golgi] in the Golgi. KLMA 10546 M8 GLNG Golgi N linked glycosylation II sec Mnn1p Mnn2p Mnn5p complex, no gene assigned.
- KLMA 10546 M8 GNG G4[Golgi] -> KLMA 10546 M8 GNG G4 mature[Golgi] in the Golgi. KLMA_10546_M8_GNG_G4 Mature, no gene assigned.
- KLMA_10547_OG_M1_M9_misf -> KLMA_10547_OG_M1_M9_misf_G1 in the endoplasmic reticulum. KLMA 10547 OG M1 M9 ERAD2B, no gene assigned.
- KLMA_10547_OG_M1_M9_misf_G3 -> KLMA_10547_OG_M1_M9_misf_G4 in the endoplasmic reticulum. KLMA 10547 OG M1 M9 GPImisfoldII, no gene assigned.
- KLMA_10547_OG_M1_M9_misf_G4 -> KLMA_10547_OG_M1_M9_misf_G5 in the endoplasmic reticulum. KLMA_10547_OG_M1_M9_Survaliancecplx formation of misfoled protein_Yos9p_Hrd3p_Hrd1p_Usa1p_Der1p, no gene assigned.
- KLMA 10547 misfolding -> KLMA 10547 subunit in the cytoplasm. KLMA_10547_degradation_misfolding_c, no gene assigned.
- 703 ATP + 703 H2O + KLMA 10547 subunit -> 703 H+ + 703 ADP + 703 phosphate + 50 L-glycine + 48 L-serine + 20 L-glutamate + 19 L-glutamine + 21 L-aspartate + 41 L-alanine + 27 L-asparagine + 17 L-arginine + 26 L-threonine + 11 L-cysteine + 12 L-tryptophan + 23 L-methionine + 42 L-leucine + 36 L-valine + 48 L-isoleucine + 22 L-lysine + 22 L-proline + 5 L-histidine + 35 L-phenylalanine + 17 L-tyrosine in the cytoplasm. r_KLMA_10547_subunit_degradation, no gene assigned.
- KLMA_10547_OG_M1_M9_misf -> KLMA_10547_OG_M1_M9_misf2 in the endoplasmic reticulum. KLMA 10547 OG M1 M9 cycle accumulation, no gene assigned.
- GDP-alpha-D-mannose[Golgi] + KLMA 10547 OG M1 M8[Golgi] -> GDP[Golgi] + KLMA 10547 OG M1 M8 GNG G1[Golgi] in the Golgi. KLMA 10547 OG M1 M8 GLNG Golgi N linked glycosylation I sec Och1p complex, no gene assigned.
- GDP-alpha-D-mannose[Golgi] + KLMA 10547 OG M1 M8 GNG G1[Golgi] -> GDP[Golgi] + KLMA 10547 OG M1 M8 GNG G2[Golgi] in the Golgi. KLMA 10547 OG M1 M8 GLNG Golgi N linked glycosylation II sec MPOLI complex, no gene assigned.
- 7.8 GDP-alpha-D-mannose[Golgi] + KLMA 10547 OG M1 M8 GNG G2[Golgi] -> 7.8 GDP[Golgi] + KLMA 10547 OG M1 M8 GNG G3[Golgi] in the Golgi. KLMA 10547 OG M1 M8 GLNG Golgi N linked glycosylation III sec MPoLII complex, no gene assigned.
- GDP-alpha-D-mannose[Golgi] + KLMA 10547 OG M1 M8 GNG G3[Golgi] -> GDP[Golgi] + KLMA 10547 OG M1 M8 GNG G4[Golgi] in the Golgi. KLMA 10547 OG M1 M8 GLNG Golgi N linked glycosylation II sec Mnn1p Mnn2p Mnn5p complex, no gene assigned.
- 3 GDP-alpha-D-mannose[Golgi] + KLMA 10547 OG M1 M8 GNG G4[Golgi] -> 3 GDP[Golgi] + KLMA 10547 OG M1 M8 GNG G4 GOG G1[Golgi] in the Golgi. KLMA 10547 OG M1 M8 GNG G4 GLOG Golgi O linked manosylation I sec Kre2p ktr1p ktr3p complex, no gene assigned.
- 2 GDP-alpha-D-mannose[Golgi] + KLMA 10547 OG M1 M8 GNG G4 GOG G1[Golgi] -> 2 GDP[Golgi] + KLMA 10547 OG M1 M8 GNG G4 GOG G2[Golgi] in the Golgi. KLMA 10547 OG M1 M8 GNG G4 GLOG Golgi O linked manosylation II sec Mnn1p complex, no gene assigned.
- KLMA 10547 OG M1 M8 GNG G4 GOG G2[Golgi] -> KLMA 10547 OG M1 M8 GNG G4 GOG G2 mature[Golgi] in the Golgi. KLMA_10547_OG_M1_M8_GNG_G4_GOG_G2 Mature, no gene assigned.
- KLMA_10559_OG_M1_M9_misf -> KLMA_10559_OG_M1_M9_misf_G1 in the endoplasmic reticulum. KLMA 10559 OG M1 M9 ERAD2B, no gene assigned.
- KLMA_10559_OG_M1_M9_misf_G3 -> KLMA_10559_OG_M1_M9_misf_G4 in the endoplasmic reticulum. KLMA 10559 OG M1 M9 GPImisfoldII, no gene assigned.
- KLMA_10559_OG_M1_M9_misf_G4 -> KLMA_10559_OG_M1_M9_misf_G5 in the endoplasmic reticulum. KLMA_10559_OG_M1_M9_Survaliancecplx formation of misfoled protein_Yos9p_Hrd3p_Hrd1p_Usa1p_Der1p, no gene assigned.
- KLMA 10559 misfolding -> KLMA 10559 subunit in the cytoplasm. KLMA_10559_degradation_misfolding_c, no gene assigned.
- 803 ATP + 803 H2O + KLMA 10559 subunit -> 803 H+ + 803 ADP + 803 phosphate + 29 L-glycine + 54 L-serine + 27 L-glutamate + 19 L-glutamine + 52 L-aspartate + 26 L-alanine + 33 L-asparagine + 22 L-arginine + 46 L-threonine + 3 L-cysteine + 14 L-tryptophan + 13 L-methionine + 53 L-leucine + 38 L-valine + 42 L-isoleucine + 37 L-lysine + 41 L-proline + 19 L-histidine + 29 L-phenylalanine + 22 L-tyrosine in the cytoplasm. r_KLMA_10559_subunit_degradation, no gene assigned.
- KLMA_10559_OG_M1_M9_misf -> KLMA_10559_OG_M1_M9_misf2 in the endoplasmic reticulum. KLMA 10559 OG M1 M9 cycle accumulation, no gene assigned.
- 5 GDP-alpha-D-mannose[Golgi] + KLMA 10559 OG M1 M8[Golgi] -> 5 GDP[Golgi] + KLMA 10559 OG M1 M8 GNG G1[Golgi] in the Golgi. KLMA 10559 OG M1 M8 GLNG Golgi N linked glycosylation I sec Och1p complex, no gene assigned.
- 5 GDP-alpha-D-mannose[Golgi] + KLMA 10559 OG M1 M8 GNG G1[Golgi] -> 5 GDP[Golgi] + KLMA 10559 OG M1 M8 GNG G2[Golgi] in the Golgi. KLMA 10559 OG M1 M8 GLNG Golgi N linked glycosylation II sec MPOLI complex, no gene assigned.
- 39 GDP-alpha-D-mannose[Golgi] + KLMA 10559 OG M1 M8 GNG G2[Golgi] -> 39 GDP[Golgi] + KLMA 10559 OG M1 M8 GNG G3[Golgi] in the Golgi. KLMA 10559 OG M1 M8 GLNG Golgi N linked glycosylation III sec MPoLII complex, no gene assigned.
- 5 GDP-alpha-D-mannose[Golgi] + KLMA 10559 OG M1 M8 GNG G3[Golgi] -> 5 GDP[Golgi] + KLMA 10559 OG M1 M8 GNG G4[Golgi] in the Golgi. KLMA 10559 OG M1 M8 GLNG Golgi N linked glycosylation II sec Mnn1p Mnn2p Mnn5p complex, no gene assigned.
- 9 GDP-alpha-D-mannose[Golgi] + KLMA 10559 OG M1 M8 GNG G4[Golgi] -> 9 GDP[Golgi] + KLMA 10559 OG M1 M8 GNG G4 GOG G1[Golgi] in the Golgi. KLMA 10559 OG M1 M8 GNG G4 GLOG Golgi O linked manosylation I sec Kre2p ktr1p ktr3p complex, no gene assigned.
- 6 GDP-alpha-D-mannose[Golgi] + KLMA 10559 OG M1 M8 GNG G4 GOG G1[Golgi] -> 6 GDP[Golgi] + KLMA 10559 OG M1 M8 GNG G4 GOG G2[Golgi] in the Golgi. KLMA 10559 OG M1 M8 GNG G4 GLOG Golgi O linked manosylation II sec Mnn1p complex, no gene assigned.
- KLMA 10559 OG M1 M8 GNG G4 GOG G2[Golgi] -> KLMA 10559 OG M1 M8 GNG G4 GOG G2 mature[Golgi] in the Golgi. KLMA_10559_OG_M1_M8_GNG_G4_GOG_G2 Mature, no gene assigned.
- KLMA 10564 peptide -> KLMA 10564 folding in the mitochondrion. KLMA_10564 folding into m, no gene assigned.
- KLMA 10564 folding -> KLMA 10564 misfolding in the mitochondrion. KLMA_10564 Misfolding, no gene assigned.
- KLMA 10564 misfolding -> KLMA 10564 subunit in the mitochondrion. KLMA_10564 Misfolding, no gene assigned.
- KLMA_10581_peptide -> KLMA_10581_folding in the mitochondrial membrane. KLMA_10581 folding into mm, no gene assigned.
- KLMA_10581_folding -> KLMA_10581_misfolding in the mitochondrial membrane. KLMA_10581 Misfolding, no gene assigned.
- KLMA_10581_misfolding -> KLMA_10581_subunit in the mitochondrial membrane. KLMA_10581 Misfolding, no gene assigned.
- KLMA_10598_misf -> KLMA_10598_misf_G1 in the endoplasmic reticulum. KLMA_10598_ERAD2B, no gene assigned.
- KLMA_10598_misf_G1 -> KLMA_10598_misf_G2 in the endoplasmic reticulum. KLMA_10598_ER no real function3, no gene assigned.
- KLMA_10598_misf_G2 -> KLMA_10598_misf_G3 in the endoplasmic reticulum. KLMA_10598_ER no real function4, no gene assigned.
- KLMA_10598_misf_G3 -> KLMA_10598_misf_G4 in the endoplasmic reticulum. KLMA 10598 GPImisfoldII, no gene assigned.
- KLMA_10598_misf_G4 -> KLMA_10598_misf_G5 in the endoplasmic reticulum. KLMA 10598 sec Cue1p Ubc6p Ubc7p Hrd1p Hrd3p Der1p complex, no gene assigned.
- KLMA_10598_misf_G4 -> KLMA_10598_misf_G5 in the endoplasmic reticulum. KLMA_10598_ERADM2_sec_Cue1p_Ubc6p_Ubc7p_Doa10p_complex, no gene assigned.
- KLMA 10598 misf G6 -> KLMA 10598 misfolding in the cytoplasm. KLMA 10598 ERAD sec Dsk2p Rad23p Uba1p complex, no gene assigned.
- KLMA 10598 misfolding -> KLMA 10598 subunit in the cytoplasm. KLMA_10598_degradation_misfolding_c, no gene assigned.
- 274 ATP + 274 H2O + KLMA 10598 subunit -> 274 H+ + 274 ADP + 274 phosphate + 14 L-glycine + 8 L-serine + 7 L-glutamate + 8 L-glutamine + 8 L-aspartate + 13 L-alanine + 8 L-asparagine + 11 L-arginine + 11 L-threonine + L-cysteine + 8 L-tryptophan + 5 L-methionine + 32 L-leucine + 8 L-valine + 26 L-isoleucine + 8 L-lysine + 9 L-proline + 4 L-histidine + 16 L-phenylalanine + 7 L-tyrosine in the cytoplasm. r_KLMA_10598_subunit_degradation, no gene assigned.
- KLMA_10598_misf -> KLMA_10598_misf2 in the endoplasmic reticulum. KLMA_10598_cycle_accumulation, no gene assigned.
- KLMA_10598[Golgi] -> KLMA 10598 mature[Golgi] in the Golgi. KLMA_10598 Mature, no gene assigned.
- KLMA_10598_mature -> KLMA_10598_folding in the endoplasmic reticulum. KLMA_10598_mature_GLER3_final demand, no gene assigned.
- KLMA_10599_OG_M1_M9_misf -> KLMA_10599_OG_M1_M9_misf_G1 in the endoplasmic reticulum. KLMA 10599 OG M1 M9 ERAD2B, no gene assigned.
- KLMA_10599_OG_M1_M9_misf_G3 -> KLMA_10599_OG_M1_M9_misf_G4 in the endoplasmic reticulum. KLMA 10599 OG M1 M9 GPImisfoldII, no gene assigned.
- KLMA_10599_OG_M1_M9_misf_G4 -> KLMA_10599_OG_M1_M9_misf_G5 in the endoplasmic reticulum. KLMA 10599 OG M1 M9 sec Cue1p Ubc6p Ubc7p Hrd1p Hrd3p Der1p complex, no gene assigned.
- KLMA_10599_OG_M1_M9_misf_G4 -> KLMA_10599_OG_M1_M9_misf_G5 in the endoplasmic reticulum. KLMA 10599 OG M1 M9 ERADM2 sec Cue1p Ubc6p Ubc7p Doa10p complex, no gene assigned.
- KLMA 10599 misfolding -> KLMA 10599 subunit in the cytoplasm. KLMA_10599_degradation_misfolding_c, no gene assigned.
- 703 ATP + 703 H2O + KLMA 10599 subunit -> 703 H+ + 703 ADP + 703 phosphate + 41 L-glycine + 36 L-serine + 29 L-glutamate + 14 L-glutamine + 31 L-aspartate + 34 L-alanine + 14 L-asparagine + 34 L-arginine + 30 L-threonine + 10 L-cysteine + 4 L-tryptophan + 14 L-methionine + 55 L-leucine + 31 L-valine + 37 L-isoleucine + 38 L-lysine + 26 L-proline + 11 L-histidine + 29 L-phenylalanine + 24 L-tyrosine in the cytoplasm. r_KLMA_10599_subunit_degradation, no gene assigned.
- KLMA_10599_OG_M1_M9_misf -> KLMA_10599_OG_M1_M9_misf2 in the endoplasmic reticulum. KLMA 10599 OG M1 M9 cycle accumulation, no gene assigned.
- 3 GDP-alpha-D-mannose[Golgi] + KLMA 10599 OG M1 M8[Golgi] -> 3 GDP[Golgi] + KLMA 10599 OG M1 M8 GNG G1[Golgi] in the Golgi. KLMA 10599 OG M1 M8 GLNG Golgi N linked glycosylation I sec Och1p complex, no gene assigned.
- 3 GDP-alpha-D-mannose[Golgi] + KLMA 10599 OG M1 M8 GNG G1[Golgi] -> 3 GDP[Golgi] + KLMA 10599 OG M1 M8 GNG G2[Golgi] in the Golgi. KLMA 10599 OG M1 M8 GLNG Golgi N linked glycosylation II sec MPOLI complex, no gene assigned.
- 23.4 GDP-alpha-D-mannose[Golgi] + KLMA 10599 OG M1 M8 GNG G2[Golgi] -> 23.4 GDP[Golgi] + KLMA 10599 OG M1 M8 GNG G3[Golgi] in the Golgi. KLMA 10599 OG M1 M8 GLNG Golgi N linked glycosylation III sec MPoLII complex, no gene assigned.
- 3 GDP-alpha-D-mannose[Golgi] + KLMA 10599 OG M1 M8 GNG G3[Golgi] -> 3 GDP[Golgi] + KLMA 10599 OG M1 M8 GNG G4[Golgi] in the Golgi. KLMA 10599 OG M1 M8 GLNG Golgi N linked glycosylation II sec Mnn1p Mnn2p Mnn5p complex, no gene assigned.
- 3 GDP-alpha-D-mannose[Golgi] + KLMA 10599 OG M1 M8 GNG G4[Golgi] -> 3 GDP[Golgi] + KLMA 10599 OG M1 M8 GNG G4 GOG G1[Golgi] in the Golgi. KLMA 10599 OG M1 M8 GNG G4 GLOG Golgi O linked manosylation I sec Kre2p ktr1p ktr3p complex, no gene assigned.
- 2 GDP-alpha-D-mannose[Golgi] + KLMA 10599 OG M1 M8 GNG G4 GOG G1[Golgi] -> 2 GDP[Golgi] + KLMA 10599 OG M1 M8 GNG G4 GOG G2[Golgi] in the Golgi. KLMA 10599 OG M1 M8 GNG G4 GLOG Golgi O linked manosylation II sec Mnn1p complex, no gene assigned.
- KLMA 10599 OG M1 M8 GNG G4 GOG G2[Golgi] -> KLMA 10599 OG M1 M8 GNG G4 GOG G2 mature[Golgi] in the Golgi. KLMA_10599_OG_M1_M8_GNG_G4_GOG_G2 Mature, no gene assigned.
- KLMA_10599_mature -> KLMA_10599_folding in the endoplasmic reticulum. KLMA_10599_OG_M1_M8_GNG_G4_GOG_G2_mature_GLER3_final demand, no gene assigned.
- KLMA 10621 peptide -> KLMA 10621 folding in the mitochondrion. KLMA_10621 folding into m, no gene assigned.
- KLMA 10621 folding -> KLMA 10621 misfolding in the mitochondrion. KLMA_10621 Misfolding, no gene assigned.
- KLMA 10621 misfolding -> KLMA 10621 subunit in the mitochondrion. KLMA_10621 Misfolding, no gene assigned.
- KLMA 10626 peptide -> KLMA 10626 folding in the mitochondrion. KLMA_10626 folding into m, no gene assigned.
- KLMA 10626 folding -> KLMA 10626 misfolding in the mitochondrion. KLMA_10626 Misfolding, no gene assigned.
- KLMA 10626 misfolding -> KLMA 10626 subunit in the mitochondrion. KLMA_10626 Misfolding, no gene assigned.
- KLMA_10635_M9_misf -> KLMA_10635_M9_misf_G1 in the endoplasmic reticulum. KLMA 10635 M9 ERAD2B, no gene assigned.
- KLMA_10635_M9_misf_G3 -> KLMA_10635_M9_misf_G4 in the endoplasmic reticulum. KLMA 10635 M9 GPImisfoldII, no gene assigned.
- KLMA_10635_M9_misf_G4 -> KLMA_10635_M9_misf_G5 in the endoplasmic reticulum. KLMA_10635_M9_Survaliancecplx formation of misfoled protein_Yos9p_Hrd3p_Hrd1p_Usa1p_Der1p, no gene assigned.
- KLMA 10635 misfolding -> KLMA 10635 subunit in the cytoplasm. KLMA_10635_degradation_misfolding_c, no gene assigned.
- 689 ATP + 689 H2O + KLMA 10635 subunit -> 689 H+ + 689 ADP + 689 phosphate + 34 L-glycine + 39 L-serine + 22 L-glutamate + 11 L-glutamine + 22 L-aspartate + 40 L-alanine + 21 L-asparagine + 18 L-arginine + 27 L-threonine + 10 L-cysteine + 10 L-tryptophan + 18 L-methionine + 56 L-leucine + 38 L-valine + 46 L-isoleucine + 33 L-lysine + 16 L-proline + 13 L-histidine + 40 L-phenylalanine + 17 L-tyrosine in the cytoplasm. r_KLMA_10635_subunit_degradation, no gene assigned.
- KLMA_10635_M9_misf -> KLMA_10635_M9_misf2 in the endoplasmic reticulum. KLMA 10635 M9 cycle accumulation, no gene assigned.
- 3 GDP-alpha-D-mannose[Golgi] + KLMA 10635 M8[Golgi] -> 3 GDP[Golgi] + KLMA 10635 M8 GNG G1[Golgi] in the Golgi. KLMA 10635 M8 GLNG Golgi N linked glycosylation I sec Och1p complex, no gene assigned.
- 3 GDP-alpha-D-mannose[Golgi] + KLMA 10635 M8 GNG G1[Golgi] -> 3 GDP[Golgi] + KLMA 10635 M8 GNG G2[Golgi] in the Golgi. KLMA 10635 M8 GLNG Golgi N linked glycosylation II sec MPOLI complex, no gene assigned.
- 23.4 GDP-alpha-D-mannose[Golgi] + KLMA 10635 M8 GNG G2[Golgi] -> 23.4 GDP[Golgi] + KLMA 10635 M8 GNG G3[Golgi] in the Golgi. KLMA 10635 M8 GLNG Golgi N linked glycosylation III sec MPoLII complex, no gene assigned.
- 3 GDP-alpha-D-mannose[Golgi] + KLMA 10635 M8 GNG G3[Golgi] -> 3 GDP[Golgi] + KLMA 10635 M8 GNG G4[Golgi] in the Golgi. KLMA 10635 M8 GLNG Golgi N linked glycosylation II sec Mnn1p Mnn2p Mnn5p complex, no gene assigned.
- KLMA 10635 M8 GNG G4[Golgi] -> KLMA 10635 M8 GNG G4 mature[Golgi] in the Golgi. KLMA_10635_M8_GNG_G4 Mature, no gene assigned.
- KLMA 10640 peptide -> KLMA 10640 folding in the peroxisome. KLMA_10640 folding into p, no gene assigned.
- KLMA 10640 folding -> KLMA 10640 misfolding in the peroxisome. KLMA_10640 Misfolding, no gene assigned.
- KLMA 10640 misfolding -> KLMA 10640 subunit in the peroxisome. KLMA_10640 Misfolding, no gene assigned.
- KLMA_10649_M9_misf -> KLMA_10649_M9_misf_G1 in the endoplasmic reticulum. KLMA 10649 M9 ERAD2B, no gene assigned.
- KLMA_10649_M9_misf_G3 -> KLMA_10649_M9_misf_G4 in the endoplasmic reticulum. KLMA 10649 M9 GPImisfoldII, no gene assigned.
- KLMA_10649_M9_misf_G4 -> KLMA_10649_M9_misf_G5 in the endoplasmic reticulum. KLMA_10649_M9_Survaliancecplx formation of misfoled protein_Yos9p_Hrd3p_Hrd1p_Usa1p_Der1p, no gene assigned.
- KLMA 10649 misfolding -> KLMA 10649 subunit in the cytoplasm. KLMA_10649_degradation_misfolding_c, no gene assigned.
- 702 ATP + 702 H2O + KLMA 10649 subunit -> 702 H+ + 702 ADP + 702 phosphate + 45 L-glycine + 39 L-serine + 32 L-glutamate + 18 L-glutamine + 38 L-aspartate + 27 L-alanine + 29 L-asparagine + 16 L-arginine + 33 L-threonine + 8 L-cysteine + 4 L-tryptophan + 12 L-methionine + 48 L-leucine + 41 L-valine + 39 L-isoleucine + 45 L-lysine + 19 L-proline + 12 L-histidine + 21 L-phenylalanine + 15 L-tyrosine in the cytoplasm. r_KLMA_10649_subunit_degradation, no gene assigned.
- KLMA_10649_M9_misf -> KLMA_10649_M9_misf2 in the endoplasmic reticulum. KLMA 10649 M9 cycle accumulation, no gene assigned.
- 6 GDP-alpha-D-mannose[Golgi] + KLMA 10649 M8[Golgi] -> 6 GDP[Golgi] + KLMA 10649 M8 GNG G1[Golgi] in the Golgi. KLMA 10649 M8 GLNG Golgi N linked glycosylation I sec Och1p complex, no gene assigned.
- 6 GDP-alpha-D-mannose[Golgi] + KLMA 10649 M8 GNG G1[Golgi] -> 6 GDP[Golgi] + KLMA 10649 M8 GNG G2[Golgi] in the Golgi. KLMA 10649 M8 GLNG Golgi N linked glycosylation II sec MPOLI complex, no gene assigned.
- 46.8 GDP-alpha-D-mannose[Golgi] + KLMA 10649 M8 GNG G2[Golgi] -> 46.8 GDP[Golgi] + KLMA 10649 M8 GNG G3[Golgi] in the Golgi. KLMA 10649 M8 GLNG Golgi N linked glycosylation III sec MPoLII complex, no gene assigned.
- 6 GDP-alpha-D-mannose[Golgi] + KLMA 10649 M8 GNG G3[Golgi] -> 6 GDP[Golgi] + KLMA 10649 M8 GNG G4[Golgi] in the Golgi. KLMA 10649 M8 GLNG Golgi N linked glycosylation II sec Mnn1p Mnn2p Mnn5p complex, no gene assigned.
- KLMA 10649 M8 GNG G4[Golgi] -> KLMA 10649 M8 GNG G4 mature[Golgi] in the Golgi. KLMA_10649_M8_GNG_G4 Mature, no gene assigned.
- KLMA_10653_misf -> KLMA_10653_misf_G1 in the endoplasmic reticulum. KLMA_10653_ERAD2B, no gene assigned.
- KLMA_10653_misf_G1 -> KLMA_10653_misf_G2 in the endoplasmic reticulum. KLMA_10653_ER no real function3, no gene assigned.
- KLMA_10653_misf_G2 -> KLMA_10653_misf_G3 in the endoplasmic reticulum. KLMA_10653_ER no real function4, no gene assigned.
- KLMA_10653_misf_G3 -> KLMA_10653_misf_G4 in the endoplasmic reticulum. KLMA 10653 GPImisfoldII, no gene assigned.
- KLMA_10653_misf_G4 -> KLMA_10653_misf_G5 in the endoplasmic reticulum. KLMA_10653_Survaliancecplx formation of misfoled protein_Yos9p_Hrd3p_Hrd1p_Usa1p_Der1p, no gene assigned.
- KLMA 10653 misf G6 -> KLMA 10653 misfolding in the cytoplasm. KLMA 10653 ERAD sec Dsk2p Rad23p Uba1p complex, no gene assigned.
- KLMA 10653 misfolding -> KLMA 10653 subunit in the cytoplasm. KLMA_10653_degradation_misfolding_c, no gene assigned.
- 1899 ATP + 1899 H2O + KLMA 10653 subunit -> 1899 H+ + 1899 ADP + 1899 phosphate + 98 L-glycine + 124 L-serine + 87 L-glutamate + 51 L-glutamine + 59 L-aspartate + 107 L-alanine + 51 L-asparagine + 68 L-arginine + 91 L-threonine + 25 L-cysteine + 18 L-tryptophan + 43 L-methionine + 140 L-leucine + 91 L-valine + 89 L-isoleucine + 85 L-lysine + 46 L-proline + 19 L-histidine + 90 L-phenylalanine + 80 L-tyrosine in the cytoplasm. r_KLMA_10653_subunit_degradation, no gene assigned.
- KLMA_10653_misf -> KLMA_10653_misf2 in the endoplasmic reticulum. KLMA_10653_cycle_accumulation, no gene assigned.
- KLMA_10653[Golgi] -> KLMA 10653 mature[Golgi] in the Golgi. KLMA_10653 Mature, no gene assigned.
- KLMA_10654_misf -> KLMA_10654_misf_G1 in the endoplasmic reticulum. KLMA_10654_ERAD2B, no gene assigned.
- KLMA_10654_misf_G1 -> KLMA_10654_misf_G2 in the endoplasmic reticulum. KLMA_10654_ER no real function3, no gene assigned.
- KLMA_10654_misf_G2 -> KLMA_10654_misf_G3 in the endoplasmic reticulum. KLMA_10654_ER no real function4, no gene assigned.
- KLMA_10654_misf_G3 -> KLMA_10654_misf_G4 in the endoplasmic reticulum. KLMA 10654 GPImisfoldII, no gene assigned.
- KLMA_10654_misf_G4 -> KLMA_10654_misf_G5 in the endoplasmic reticulum. KLMA_10654_Survaliancecplx formation of misfoled protein_Yos9p_Hrd3p_Hrd1p_Usa1p_Der1p, no gene assigned.
- KLMA 10654 misf G6 -> KLMA 10654 misfolding in the cytoplasm. KLMA 10654 ERAD sec Dsk2p Rad23p Uba1p complex, no gene assigned.
- KLMA 10654 misfolding -> KLMA 10654 subunit in the cytoplasm. KLMA_10654_degradation_misfolding_c, no gene assigned.
- 811 ATP + 811 H2O + KLMA 10654 subunit -> 811 H+ + 811 ADP + 811 phosphate + 34 L-glycine + 68 L-serine + 21 L-glutamate + 15 L-glutamine + 25 L-aspartate + 54 L-alanine + 26 L-asparagine + 27 L-arginine + 29 L-threonine + 9 L-cysteine + 22 L-tryptophan + 18 L-methionine + 56 L-leucine + 45 L-valine + 43 L-isoleucine + 25 L-lysine + 21 L-proline + 9 L-histidine + 45 L-phenylalanine + 33 L-tyrosine in the cytoplasm. r_KLMA_10654_subunit_degradation, no gene assigned.
- KLMA_10654_misf -> KLMA_10654_misf2 in the endoplasmic reticulum. KLMA_10654_cycle_accumulation, no gene assigned.
- KLMA_10654[Golgi] -> KLMA 10654 mature[Golgi] in the Golgi. KLMA_10654 Mature, no gene assigned.
- KLMA_10655_misf -> KLMA_10655_misf_G1 in the endoplasmic reticulum. KLMA_10655_ERAD2B, no gene assigned.
- KLMA_10655_misf_G1 -> KLMA_10655_misf_G2 in the endoplasmic reticulum. KLMA_10655_ER no real function3, no gene assigned.
- KLMA_10655_misf_G2 -> KLMA_10655_misf_G3 in the endoplasmic reticulum. KLMA_10655_ER no real function4, no gene assigned.
- KLMA_10655_misf_G3 -> KLMA_10655_misf_G4 in the endoplasmic reticulum. KLMA 10655 GPImisfoldII, no gene assigned.
- KLMA_10655_misf_G4 -> KLMA_10655_misf_G5 in the endoplasmic reticulum. KLMA_10655_Survaliancecplx formation of misfoled protein_Yos9p_Hrd3p_Hrd1p_Usa1p_Der1p, no gene assigned.
- KLMA 10655 misf G6 -> KLMA 10655 misfolding in the cytoplasm. KLMA 10655 ERAD sec Dsk2p Rad23p Uba1p complex, no gene assigned.
- KLMA 10655 misfolding -> KLMA 10655 subunit in the cytoplasm. KLMA_10655_degradation_misfolding_c, no gene assigned.
- 2037 ATP + 2037 H2O + KLMA 10655 subunit -> 2037 H+ + 2037 ADP + 2037 phosphate + 101 L-glycine + 124 L-serine + 89 L-glutamate + 62 L-glutamine + 79 L-aspartate + 107 L-alanine + 57 L-asparagine + 78 L-arginine + 95 L-threonine + 34 L-cysteine + 25 L-tryptophan + 48 L-methionine + 138 L-leucine + 96 L-valine + 79 L-isoleucine + 92 L-lysine + 66 L-proline + 38 L-histidine + 89 L-phenylalanine + 71 L-tyrosine in the cytoplasm. r_KLMA_10655_subunit_degradation, no gene assigned.
- KLMA_10655_misf -> KLMA_10655_misf2 in the endoplasmic reticulum. KLMA_10655_cycle_accumulation, no gene assigned.
- KLMA_10655[Golgi] -> KLMA 10655 mature[Golgi] in the Golgi. KLMA_10655 Mature, no gene assigned.
- KLMA_10656_M9_misf -> KLMA_10656_M9_misf_G1 in the endoplasmic reticulum. KLMA 10656 M9 ERAD2B, no gene assigned.
- KLMA_10656_M9_misf_G3 -> KLMA_10656_M9_misf_G4 in the endoplasmic reticulum. KLMA 10656 M9 GPImisfoldII, no gene assigned.
- KLMA_10656_M9_misf_G4 -> KLMA_10656_M9_misf_G5 in the endoplasmic reticulum. KLMA_10656_M9_Survaliancecplx formation of misfoled protein_Yos9p_Hrd3p_Hrd1p_Usa1p_Der1p, no gene assigned.
- KLMA 10656 misfolding -> KLMA 10656 subunit in the cytoplasm. KLMA_10656_degradation_misfolding_c, no gene assigned.
- 1493 ATP + 1493 H2O + KLMA 10656 subunit -> 1493 H+ + 1493 ADP + 1493 phosphate + 59 L-glycine + 97 L-serine + 57 L-glutamate + 36 L-glutamine + 73 L-aspartate + 69 L-alanine + 55 L-asparagine + 50 L-arginine + 69 L-threonine + 20 L-cysteine + 17 L-tryptophan + 29 L-methionine + 106 L-leucine + 71 L-valine + 82 L-isoleucine + 77 L-lysine + 61 L-proline + 25 L-histidine + 53 L-phenylalanine + 44 L-tyrosine in the cytoplasm. r_KLMA_10656_subunit_degradation, no gene assigned.
- KLMA_10656_M9_misf -> KLMA_10656_M9_misf2 in the endoplasmic reticulum. KLMA 10656 M9 cycle accumulation, no gene assigned.
- 9 GDP-alpha-D-mannose[Golgi] + KLMA 10656 M8[Golgi] -> 9 GDP[Golgi] + KLMA 10656 M8 GNG G1[Golgi] in the Golgi. KLMA 10656 M8 GLNG Golgi N linked glycosylation I sec Och1p complex, no gene assigned.
- 9 GDP-alpha-D-mannose[Golgi] + KLMA 10656 M8 GNG G1[Golgi] -> 9 GDP[Golgi] + KLMA 10656 M8 GNG G2[Golgi] in the Golgi. KLMA 10656 M8 GLNG Golgi N linked glycosylation II sec MPOLI complex, no gene assigned.
- 70.2 GDP-alpha-D-mannose[Golgi] + KLMA 10656 M8 GNG G2[Golgi] -> 70.2 GDP[Golgi] + KLMA 10656 M8 GNG G3[Golgi] in the Golgi. KLMA 10656 M8 GLNG Golgi N linked glycosylation III sec MPoLII complex, no gene assigned.
- 9 GDP-alpha-D-mannose[Golgi] + KLMA 10656 M8 GNG G3[Golgi] -> 9 GDP[Golgi] + KLMA 10656 M8 GNG G4[Golgi] in the Golgi. KLMA 10656 M8 GLNG Golgi N linked glycosylation II sec Mnn1p Mnn2p Mnn5p complex, no gene assigned.
- KLMA 10656 M8 GNG G4[Golgi] -> KLMA 10656 M8 GNG G4 mature[Golgi] in the Golgi. KLMA_10656_M8_GNG_G4 Mature, no gene assigned.
- KLMA_10658_OG_M1_M9_misf -> KLMA_10658_OG_M1_M9_misf_G1 in the endoplasmic reticulum. KLMA 10658 OG M1 M9 ERAD2B, no gene assigned.
- KLMA_10658_OG_M1_M9_misf_G3 -> KLMA_10658_OG_M1_M9_misf_G4 in the endoplasmic reticulum. KLMA 10658 OG M1 M9 GPImisfoldII, no gene assigned.
- KLMA_10658_OG_M1_M9_misf_G4 -> KLMA_10658_OG_M1_M9_misf_G5 in the endoplasmic reticulum. KLMA_10658_OG_M1_M9_Survaliancecplx formation of misfoled protein_Yos9p_Hrd3p_Hrd1p_Usa1p_Der1p, no gene assigned.
- KLMA 10658 misfolding -> KLMA 10658 subunit in the cytoplasm. KLMA_10658_degradation_misfolding_c, no gene assigned.
- 1162 ATP + 1162 H2O + KLMA 10658 subunit -> 1162 H+ + 1162 ADP + 1162 phosphate + 43 L-glycine + 73 L-serine + 49 L-glutamate + 34 L-glutamine + 45 L-aspartate + 61 L-alanine + 45 L-asparagine + 45 L-arginine + 53 L-threonine + 14 L-cysteine + 15 L-tryptophan + 27 L-methionine + 83 L-leucine + 50 L-valine + 53 L-isoleucine + 52 L-lysine + 40 L-proline + 19 L-histidine + 49 L-phenylalanine + 45 L-tyrosine in the cytoplasm. r_KLMA_10658_subunit_degradation, no gene assigned.
- KLMA_10658_OG_M1_M9_misf -> KLMA_10658_OG_M1_M9_misf2 in the endoplasmic reticulum. KLMA 10658 OG M1 M9 cycle accumulation, no gene assigned.
- GDP-alpha-D-mannose[Golgi] + KLMA 10658 OG M1 M8[Golgi] -> GDP[Golgi] + KLMA 10658 OG M1 M8 GNG G1[Golgi] in the Golgi. KLMA 10658 OG M1 M8 GLNG Golgi N linked glycosylation I sec Och1p complex, no gene assigned.
- GDP-alpha-D-mannose[Golgi] + KLMA 10658 OG M1 M8 GNG G1[Golgi] -> GDP[Golgi] + KLMA 10658 OG M1 M8 GNG G2[Golgi] in the Golgi. KLMA 10658 OG M1 M8 GLNG Golgi N linked glycosylation II sec MPOLI complex, no gene assigned.
- 7.8 GDP-alpha-D-mannose[Golgi] + KLMA 10658 OG M1 M8 GNG G2[Golgi] -> 7.8 GDP[Golgi] + KLMA 10658 OG M1 M8 GNG G3[Golgi] in the Golgi. KLMA 10658 OG M1 M8 GLNG Golgi N linked glycosylation III sec MPoLII complex, no gene assigned.
- GDP-alpha-D-mannose[Golgi] + KLMA 10658 OG M1 M8 GNG G3[Golgi] -> GDP[Golgi] + KLMA 10658 OG M1 M8 GNG G4[Golgi] in the Golgi. KLMA 10658 OG M1 M8 GLNG Golgi N linked glycosylation II sec Mnn1p Mnn2p Mnn5p complex, no gene assigned.
- 6 GDP-alpha-D-mannose[Golgi] + KLMA 10658 OG M1 M8 GNG G4[Golgi] -> 6 GDP[Golgi] + KLMA 10658 OG M1 M8 GNG G4 GOG G1[Golgi] in the Golgi. KLMA 10658 OG M1 M8 GNG G4 GLOG Golgi O linked manosylation I sec Kre2p ktr1p ktr3p complex, no gene assigned.
- 4 GDP-alpha-D-mannose[Golgi] + KLMA 10658 OG M1 M8 GNG G4 GOG G1[Golgi] -> 4 GDP[Golgi] + KLMA 10658 OG M1 M8 GNG G4 GOG G2[Golgi] in the Golgi. KLMA 10658 OG M1 M8 GNG G4 GLOG Golgi O linked manosylation II sec Mnn1p complex, no gene assigned.
- KLMA 10658 OG M1 M8 GNG G4 GOG G2[Golgi] -> KLMA 10658 OG M1 M8 GNG G4 GOG G2 mature[Golgi] in the Golgi. KLMA_10658_OG_M1_M8_GNG_G4_GOG_G2 Mature, no gene assigned.
- KLMA_10678_misf -> KLMA_10678_misf_G1 in the endoplasmic reticulum. KLMA_10678_ERAD2B, no gene assigned.
- KLMA_10678_misf_G1 -> KLMA_10678_misf_G2 in the endoplasmic reticulum. KLMA_10678_ER no real function3, no gene assigned.
- KLMA_10678_misf_G2 -> KLMA_10678_misf_G3 in the endoplasmic reticulum. KLMA_10678_ER no real function4, no gene assigned.
- KLMA_10678_misf_G3 -> KLMA_10678_misf_G4 in the endoplasmic reticulum. KLMA 10678 GPImisfoldII, no gene assigned.
- KLMA_10678_misf_G4 -> KLMA_10678_misf_G5 in the endoplasmic reticulum. KLMA_10678_Survaliancecplx formation of misfoled protein_Yos9p_Hrd3p_Hrd1p_Usa1p_Der1p, no gene assigned.
- KLMA 10678 misf G6 -> KLMA 10678 misfolding in the cytoplasm. KLMA 10678 ERAD sec Dsk2p Rad23p Uba1p complex, no gene assigned.
- KLMA 10678 misfolding -> KLMA 10678 subunit in the cytoplasm. KLMA_10678_degradation_misfolding_c, no gene assigned.
- 1749 ATP + 1749 H2O + KLMA 10678 subunit -> 1749 H+ + 1749 ADP + 1749 phosphate + 67 L-glycine + 99 L-serine + 89 L-glutamate + 41 L-glutamine + 72 L-aspartate + 86 L-alanine + 72 L-asparagine + 63 L-arginine + 75 L-threonine + 12 L-cysteine + 14 L-tryptophan + 41 L-methionine + 152 L-leucine + 88 L-valine + 123 L-isoleucine + 81 L-lysine + 49 L-proline + 17 L-histidine + 60 L-phenylalanine + 46 L-tyrosine in the cytoplasm. r_KLMA_10678_subunit_degradation, no gene assigned.
- KLMA_10678_misf -> KLMA_10678_misf2 in the endoplasmic reticulum. KLMA_10678_cycle_accumulation, no gene assigned.
- KLMA_10678[Golgi] -> KLMA 10678 mature[Golgi] in the Golgi. KLMA_10678 Mature, no gene assigned.
- KLMA_10684_M9_misf -> KLMA_10684_M9_misf_G1 in the endoplasmic reticulum. KLMA 10684 M9 ERAD2B, no gene assigned.
- KLMA_10684_M9_misf_G3 -> KLMA_10684_M9_misf_G4 in the endoplasmic reticulum. KLMA 10684 M9 GPImisfoldII, no gene assigned.
- KLMA_10684_M9_misf_G4 -> KLMA_10684_M9_misf_G5 in the endoplasmic reticulum. KLMA_10684_M9_Survaliancecplx formation of misfoled protein_Yos9p_Hrd3p_Hrd1p_Usa1p_Der1p, no gene assigned.
- KLMA 10684 misfolding -> KLMA 10684 subunit in the cytoplasm. KLMA_10684_degradation_misfolding_c, no gene assigned.
- 374 ATP + 374 H2O + KLMA 10684 subunit -> 374 H+ + 374 ADP + 374 phosphate + 16 L-glycine + 24 L-serine + 10 L-glutamate + 11 L-glutamine + 10 L-aspartate + 21 L-alanine + 9 L-asparagine + 14 L-arginine + 28 L-threonine + 4 L-cysteine + 5 L-tryptophan + 10 L-methionine + 33 L-leucine + 21 L-valine + 16 L-isoleucine + 6 L-lysine + 13 L-proline + 6 L-histidine + 16 L-phenylalanine + 16 L-tyrosine in the cytoplasm. r_KLMA_10684_subunit_degradation, no gene assigned.
- KLMA_10684_M9_misf -> KLMA_10684_M9_misf2 in the endoplasmic reticulum. KLMA 10684 M9 cycle accumulation, no gene assigned.
- 3 GDP-alpha-D-mannose[Golgi] + KLMA 10684 M8[Golgi] -> 3 GDP[Golgi] + KLMA 10684 M8 GNG G1[Golgi] in the Golgi. KLMA 10684 M8 GLNG Golgi N linked glycosylation I sec Och1p complex, no gene assigned.
- 3 GDP-alpha-D-mannose[Golgi] + KLMA 10684 M8 GNG G1[Golgi] -> 3 GDP[Golgi] + KLMA 10684 M8 GNG G2[Golgi] in the Golgi. KLMA 10684 M8 GLNG Golgi N linked glycosylation II sec MPOLI complex, no gene assigned.
- 23.4 GDP-alpha-D-mannose[Golgi] + KLMA 10684 M8 GNG G2[Golgi] -> 23.4 GDP[Golgi] + KLMA 10684 M8 GNG G3[Golgi] in the Golgi. KLMA 10684 M8 GLNG Golgi N linked glycosylation III sec MPoLII complex, no gene assigned.
- 3 GDP-alpha-D-mannose[Golgi] + KLMA 10684 M8 GNG G3[Golgi] -> 3 GDP[Golgi] + KLMA 10684 M8 GNG G4[Golgi] in the Golgi. KLMA 10684 M8 GLNG Golgi N linked glycosylation II sec Mnn1p Mnn2p Mnn5p complex, no gene assigned.
- KLMA 10684 M8 GNG G4[Golgi] -> KLMA 10684 M8 GNG G4 mature[Golgi] in the Golgi. KLMA_10684_M8_GNG_G4 Mature, no gene assigned.
- KLMA_10689_GPI_G6_M9_misf -> KLMA_10689_GPI_G6_M9_misf_G1 in the endoplasmic reticulum. KLMA 10689 GPI G6 M9 ERAD2B, no gene assigned.
- KLMA_10689_GPI_G6_M9_misf_G4 -> KLMA_10689_GPI_G6_M9_misf_G5 in the endoplasmic reticulum. KLMA_10689_GPI_G6_M9_Survaliancecplx formation of misfoled protein_Yos9p_Hrd3p_Hrd1p_Usa1p_Der1p, no gene assigned.
- KLMA 10689 misfolding -> KLMA 10689 subunit in the cytoplasm. KLMA_10689_degradation_misfolding_c, no gene assigned.
- 369 ATP + 369 H2O + KLMA 10689 subunit -> 369 H+ + 369 ADP + 369 phosphate + 9 L-glycine + 24 L-serine + 30 L-glutamate + 23 L-glutamine + 14 L-aspartate + 14 L-alanine + 20 L-asparagine + 14 L-arginine + 17 L-threonine + 2 L-cysteine + L-tryptophan + 4 L-methionine + 32 L-leucine + 13 L-valine + 20 L-isoleucine + 19 L-lysine + 3 L-proline + 6 L-histidine + 14 L-phenylalanine + 6 L-tyrosine in the cytoplasm. r_KLMA_10689_subunit_degradation, no gene assigned.
- KLMA_10689_GPI_G6_M9_misf -> KLMA_10689_GPI_G6_M9_misf2 in the endoplasmic reticulum. KLMA 10689 GPI G6 M9 cycle accumulation, no gene assigned.
- GDP-alpha-D-mannose[Golgi] + KLMA 10689 GPI G6 M8[Golgi] -> GDP[Golgi] + KLMA 10689 GPI G6 M8 GNG G1[Golgi] in the Golgi. KLMA 10689 GPI G6 M8 GLNG Golgi N linked glycosylation I sec Och1p complex, no gene assigned.
- GDP-alpha-D-mannose[Golgi] + KLMA 10689 GPI G6 M8 GNG G1[Golgi] -> GDP[Golgi] + KLMA 10689 GPI G6 M8 GNG G2[Golgi] in the Golgi. KLMA 10689 GPI G6 M8 GLNG Golgi N linked glycosylation II sec MPOLI complex, no gene assigned.
- 7.8 GDP-alpha-D-mannose[Golgi] + KLMA 10689 GPI G6 M8 GNG G2[Golgi] -> 7.8 GDP[Golgi] + KLMA 10689 GPI G6 M8 GNG G3[Golgi] in the Golgi. KLMA 10689 GPI G6 M8 GLNG Golgi N linked glycosylation III sec MPoLII complex, no gene assigned.
- GDP-alpha-D-mannose[Golgi] + KLMA 10689 GPI G6 M8 GNG G3[Golgi] -> GDP[Golgi] + KLMA 10689 GPI G6 M8 GNG G4[Golgi] in the Golgi. KLMA 10689 GPI G6 M8 GLNG Golgi N linked glycosylation II sec Mnn1p Mnn2p Mnn5p complex, no gene assigned.
- KLMA 10689 GPI G6 M8 GNG G4[Golgi] -> KLMA 10689 GPI G6 M8 GNG G4 mature[Golgi] in the Golgi. KLMA_10689_GPI_G6_M8_GNG_G4 Mature, no gene assigned.
- KLMA 10692 peptide -> KLMA 10692 folding in the mitochondrion. KLMA_10692 folding into m, no gene assigned.
- KLMA 10692 folding -> KLMA 10692 misfolding in the mitochondrion. KLMA_10692 Misfolding, no gene assigned.
- KLMA 10692 misfolding -> KLMA 10692 subunit in the mitochondrion. KLMA_10692 Misfolding, no gene assigned.
- KLMA 10695 peptide -> KLMA 10695 folding in the mitochondrion. KLMA_10695 folding into m, no gene assigned.
- KLMA 10695 folding -> KLMA 10695 misfolding in the mitochondrion. KLMA_10695 Misfolding, no gene assigned.
- KLMA 10695 misfolding -> KLMA 10695 subunit in the mitochondrion. KLMA_10695 Misfolding, no gene assigned.
- KLMA_10707_OG_M1_misf -> KLMA_10707_OG_M1_misf_G1 in the endoplasmic reticulum. KLMA 10707 OG M1 ERAD2B, no gene assigned.
- KLMA_10707_OG_M1_misf_G1 -> KLMA_10707_OG_M1_misf_G2 in the endoplasmic reticulum. KLMA_10707_OG_M1_ER no real function3, no gene assigned.
- KLMA_10707_OG_M1_misf_G2 -> KLMA_10707_OG_M1_misf_G3 in the endoplasmic reticulum. KLMA_10707_OG_M1_ER no real function4, no gene assigned.
- KLMA_10707_OG_M1_misf_G3 -> KLMA_10707_OG_M1_misf_G4 in the endoplasmic reticulum. KLMA 10707 OG M1 GPImisfoldII, no gene assigned.
- KLMA_10707_OG_M1_misf_G4 -> KLMA_10707_OG_M1_misf_G5 in the endoplasmic reticulum. KLMA 10707 OG M1 sec Cue1p Ubc6p Ubc7p Hrd1p Hrd3p Der1p complex, no gene assigned.
- KLMA_10707_OG_M1_misf_G4 -> KLMA_10707_OG_M1_misf_G5 in the endoplasmic reticulum. KLMA 10707 OG M1 ERADM2 sec Cue1p Ubc6p Ubc7p Doa10p complex, no gene assigned.
- KLMA 10707 misfolding -> KLMA 10707 subunit in the cytoplasm. KLMA_10707_degradation_misfolding_c, no gene assigned.
- 557 ATP + 557 H2O + KLMA 10707 subunit -> 557 H+ + 557 ADP + 557 phosphate + 27 L-glycine + 31 L-serine + 28 L-glutamate + 17 L-glutamine + 40 L-aspartate + 24 L-alanine + 20 L-asparagine + 24 L-arginine + 13 L-threonine + 2 L-cysteine + 12 L-tryptophan + 12 L-methionine + 38 L-leucine + 30 L-valine + 20 L-isoleucine + 20 L-lysine + 22 L-proline + 15 L-histidine + 19 L-phenylalanine + 16 L-tyrosine in the cytoplasm. r_KLMA_10707_subunit_degradation, no gene assigned.
- KLMA_10707_OG_M1_misf -> KLMA_10707_OG_M1_misf2 in the endoplasmic reticulum. KLMA 10707 OG M1 cycle accumulation, no gene assigned.
- 3 GDP-alpha-D-mannose[Golgi] + KLMA 10707 OG M1[Golgi] -> 3 GDP[Golgi] + KLMA 10707 OG M1 GOG G1[Golgi] in the Golgi. KLMA 10707 OG M1 GLOG Golgi O linked manosylation I sec Kre2p ktr1p ktr3p complex, no gene assigned.
- 2 GDP-alpha-D-mannose[Golgi] + KLMA 10707 OG M1 GOG G1[Golgi] -> 2 GDP[Golgi] + KLMA 10707 OG M1 GOG G2[Golgi] in the Golgi. KLMA 10707 OG M1 GLOG Golgi O linked manosylation II sec Mnn1p complex, no gene assigned.
- KLMA 10707 OG M1 GOG G2[Golgi] -> KLMA 10707 OG M1 GOG G2 mature[Golgi] in the Golgi. KLMA_10707_OG_M1_GOG_G2 Mature, no gene assigned.